Fructose and mannose metabolism in Lacticaseibacillus saniviri JCM 17471 = DSM 24301
Subsystem of Lactobacillus saniviri JCM 17471 = DSM 24301 (Tjmoutinho/Lactobacillus), a genome-scale metabolic model of Lacticaseibacillus saniviri JCM 17471 = DSM 24301. It holds 7 reactions and 9 genes.
The model file names no subsystems; reactions are grouped by the subsystem or pathway that their identifiers have in BiGG, VMH, KEGG or MetaCyc, so a group may be only a fragment of its pathway.

- ATP + L-Fucose <-> ADP + H+ + L-Fucose 1-phosphate in the cytosol. ATP:6-deoxy-L-galactose 1-phosphotransferase (EC 2.7.1.52), encoded by 1293598_._4_._peg_._1509.
- ATP + D-Fructose <-> ADP + H+ + D-fructose-1-phosphate in the cytosol. ATP:D-fructose 1-phosphotransferase (EC 2.7.1.3), encoded by 1293598_._4_._peg_._522.
- ATP + D-fructose-1-phosphate <-> ADP + H+ + D-fructose-1,6-bisphosphate in the cytosol. ATP:D-fructose-1-phosphate 6-phosphotransferase (EC 2.7.1.56), encoded by ((1293598_._4_._peg_._199 or 1293598_._4_._peg_._2458) and 1293598_._4_._peg_._1509) or 1293598_._4_._peg_._2216.
- D-fructose-1-phosphate <-> Glycerone-phosphate + D-Glyceraldehyde in the cytosol. D-Fructose 1-phosphate D-glyceraldehyde-3-phosphate-lyase (EC 4.1.2.13), encoded by 1293598_._4_._peg_._2456.
- L-Rhamnulose 1-phosphate <-> Glycerone-phosphate + L-Lactaldehyde in the cytosol. L-Rhamnulose-1-phosphate lactaldehyde-lyase (EC 4.1.2.19), encoded by 1293598_._4_._peg_._1286.
- ATP + D-Glyceraldehyde <-> ADP + H+ + Glyceraldehyde3-phosphate in the cytosol. ATP:D-glyceraldehyde 3-phosphotransferase (EC 2.7.1.28), encoded by 1293598_._4_._peg_._1952.
- D-mannose-6-phosphate <-> D-Mannose1-phosphate in the cytosol. D-Mannose 6-phosphate 1,6-phosphomutase (EC 5.4.2.8), encoded by 1293598_._4_._peg_._779.